GCA_051201525.1 (dienerlab/2026_strain_course): glycogen degradation II
Organism: an organism or community that the file does not name
57 reactions and 6 genes.

1. ATP:D-fructose 6-phosphotransferase, EC 2.7.1.1, 2.7.1.2
   ATP + D-Fructose => H+ + ADP + D-fructose-6-phosphate  (cytosol)
   Genes: CP170812_1_29

2. ITP:D-fructose 6-phosphotransferase, EC 2.7.1.1, 2.7.1.2
   ITP + D-Fructose => H+ + IDP + D-fructose-6-phosphate  (cytosol)
   Genes: CP170812_1_29

3. D-Ribose 1,5-phosphomutase, EC 5.4.2.7
   Ribose 1-phosphate <=> ribose-5-phosphate  (cytosol)
   Genes: CP170812_1_2314 or CP170812_1_2331

4. dATP:D-fructose 6-phosphotransferase, EC 2.7.1.1, 2.7.1.2
   D-Fructose + dATP => H+ + D-fructose-6-phosphate + dADP  (cytosol)
   Genes: CP170812_1_29

5. ATP:D-mannose 6-phosphotransferase, EC 2.7.1.1, 2.7.1.2
   ATP + D-Mannose => H+ + ADP + D-mannose-6-phosphate  (cytosol)
   Genes: CP170812_1_29

6. ITP:D-mannose 6-phosphotransferase, EC 2.7.1.1, 2.7.1.2
   ITP + D-Mannose => H+ + IDP + D-mannose-6-phosphate  (cytosol)
   Genes: CP170812_1_29

7. dATP:D-mannose 6-phosphotransferase, EC 2.7.1.1, 2.7.1.2
   dATP + D-Mannose => H+ + dADP + D-mannose-6-phosphate  (cytosol)
   Genes: CP170812_1_29

8. ATP:beta-D-glucose 6-phosphotransferase, EC 2.7.1.1, 2.7.1.2
   beta-D-Glucose + ATP => H+ + ADP + beta-D-Glucose 6-phosphate  (cytosol)
   Genes: CP170812_1_29

9. alpha-D-glucose 1,6-phosphomutase, EC 5.4.2.2
   Glucose-1-phosphate <=> beta-D-Glucose 6-phosphate  (cytosol)
   Genes: CP170812_1_2314

10. ATP:D-glucosamine 6-phosphotransferase, EC 2.7.1.1, 2.7.1.2
   ATP + GLUM => H+ + ADP + D-Glucosamine phosphate  (cytosol)
   Genes: CP170812_1_29

11. ITP:D-glucosamine 6-phosphotransferase, EC 2.7.1.1, 2.7.1.2
   ITP + GLUM => H+ + IDP + D-Glucosamine phosphate  (cytosol)
   Genes: CP170812_1_29

12. dATP:D-glucosamine 6-phosphotransferase, EC 2.7.1.1, 2.7.1.2
   dATP + GLUM => H+ + D-Glucosamine phosphate + dADP  (cytosol)
   Genes: CP170812_1_29

13. ATP:D-hexose 6-phosphotransferase, EC 2.7.1.1, 2.7.1.2
   ATP + D-Hexose => ADP + D-Hexose 6-phosphate  (cytosol)
   Genes: CP170812_1_29

14. ITP:D-hexose 6-phosphotransferase, EC 2.7.1.1, 2.7.1.2
   ITP + D-Hexose => IDP + D-Hexose 6-phosphate  (cytosol)
   Genes: CP170812_1_29

15. dATP:D-hexose 6-phosphotransferase, EC 2.7.1.1, 2.7.1.2
   dATP + D-Hexose => dADP + D-Hexose 6-phosphate  (cytosol)
   Genes: CP170812_1_29

16. ATP:D-hexose 6-phosphotransferase, EC 2.7.1.1, 2.7.1.2
   ATP + Sorbitol => H+ + ADP + Sorbitol 6-phosphate  (cytosol)
   Genes: CP170812_1_29

17. ITP:D-hexose 6-phosphotransferase, EC 2.7.1.1, 2.7.1.2
   ITP + Sorbitol => H+ + IDP + Sorbitol 6-phosphate  (cytosol)
   Genes: CP170812_1_29

18. dATP:D-hexose 6-phosphotransferase, EC 2.7.1.1, 2.7.1.2
   dATP + Sorbitol => H+ + dADP + Sorbitol 6-phosphate  (cytosol)
   Genes: CP170812_1_29

19. alpha-D-Hexose 1-phosphate 1,6-phosphomutase, EC 5.4.2.2
   alpha-D-Hexose 1-phosphate <=> alpha-D-Hexose 6-phosphate  (cytosol)
   Genes: CP170812_1_2314

20. Dextrin 6-alpha-D-glucanohydrolase, EC 3.2.1.33, 2.4.1.25
   H2O + Starch => D-Glucose + Amylose  (cytosol)
   Genes: CP170812_1_1437 or CP170812_1_401

21. ATP:D-glucose 6-phosphotransferase, EC 2.7.1.1, 2.7.1.2
   ATP + D-Glucose => H+ + ADP + D-glucose-6-phosphate  (cytosol)
   Genes: CP170812_1_29

22. alpha-D-Glucose 1-phosphate 1,6-phosphomutase, EC 5.4.2.2
   Glucose-1-phosphate <=> D-glucose-6-phosphate  (cytosol)
   Genes: CP170812_1_2314

23. ITP:D-glucose 6-phosphotransferase, EC 2.7.1.1, 2.7.1.2
   D-Glucose + ITP => H+ + D-glucose-6-phosphate + IDP  (cytosol)
   Genes: CP170812_1_29

24. dATP:D-glucose 6-phosphotransferase, EC 2.7.1.1, 2.7.1.2
   D-Glucose + dATP => H+ + D-glucose-6-phosphate + dADP  (cytosol)
   Genes: CP170812_1_29

25. Amylomaltase (maltotriose), EC 2.4.1.25
   Maltose + Amylotriose <=> D-Glucose + Maltotetraose  (cytosol)
   Genes: CP170812_1_1437 or CP170812_1_401

26. Amylomaltase (maltotetraose), EC 2.4.1.25
   Maltose + Maltotetraose <=> D-Glucose + Maltopentaose  (cytosol)
   Genes: CP170812_1_1437 or CP170812_1_401

27. Amylomaltase (maltopentaose), EC 2.4.1.25
   Maltose + Maltopentaose <=> D-Glucose + Maltohexaose  (cytosol)
   Genes: CP170812_1_1437 or CP170812_1_401

28. Amylomaltase (maltohexaose), EC 2.4.1.25
   Maltose + Maltohexaose <=> D-Glucose + Maltoheptaose  (cytosol)
   Genes: CP170812_1_1437 or CP170812_1_401

29. 1,4-alpha-D-Glucan:orthophosphate alpha-D-glucosyltransferase, EC 2.4.1.1
   Phosphate + Starch => Glucose-1-phosphate + Amylose  (cytosol)
   Genes: CP170812_1_1229

30. glycogen phosphorylase, EC 2.4.1.1
   Phosphate + branching glycogen <=> Glucose-1-phosphate + glycogen(n-1)branch  (cytosol)
   Genes: CP170812_1_1229

31. ITP:D-glucose 6-phosphotransferase, EC 2.7.1.1, 2.7.1.2
   beta-D-Glucose + ITP => H+ + IDP + beta-D-Glucose 6-phosphate  (cytosol)
   Genes: CP170812_1_29

32. ATP:D-fructose 6-phosphotransferase, EC 2.7.1.1, 2.7.1.2
   ATP + D-Fructose => H+ + ADP + 6-O-phosphonato-beta-D-fructofuranose  (cytosol)
   Genes: CP170812_1_29

33. ITP:D-fructose 6-phosphotransferase, EC 2.7.1.1, 2.7.1.2
   ITP + D-Fructose => H+ + IDP + 6-O-phosphonato-beta-D-fructofuranose  (cytosol)
   Genes: CP170812_1_29

34. D-Ribose 1,5-phosphomutase, EC 5.4.2.7
   Ribose 1-phosphate <=> alpha-D-Ribose 5-phosphate  (cytosol)
   Genes: CP170812_1_2314 or CP170812_1_2331

35. dATP:D-glucose 6-phosphotransferase, EC 2.7.1.1, 2.7.1.2
   beta-D-Glucose + dATP => H+ + dADP + beta-D-Glucose 6-phosphate  (cytosol)
   Genes: CP170812_1_29

36. dATP:D-fructose 6-phosphotransferase, EC 2.7.1.1, 2.7.1.2
   D-Fructose + dATP => H+ + dADP + 6-O-phosphonato-beta-D-fructofuranose  (cytosol)
   Genes: CP170812_1_29

37. ATP:D-mannose 6-phosphotransferase, EC 2.7.1.1, 2.7.1.2
   ATP + ALPHA-D-MANNOSE => H+ + ADP + D-mannose-6-phosphate  (cytosol)
   Genes: CP170812_1_29

38. ATP:D-mannose 6-phosphotransferase, EC 2.7.1.1, 2.7.1.2
   ATP + beta-D-Mannose => H+ + ADP + D-mannose-6-phosphate  (cytosol)
   Genes: CP170812_1_29

39. ITP:D-mannose 6-phosphotransferase, EC 2.7.1.1, 2.7.1.2
   ITP + ALPHA-D-MANNOSE => H+ + IDP + D-mannose-6-phosphate  (cytosol)
   Genes: CP170812_1_29

40. ITP:D-mannose 6-phosphotransferase, EC 2.7.1.1, 2.7.1.2
   ITP + beta-D-Mannose => H+ + IDP + D-mannose-6-phosphate  (cytosol)
   Genes: CP170812_1_29

41. dATP:D-mannose 6-phosphotransferase, EC 2.7.1.1, 2.7.1.2
   dATP + ALPHA-D-MANNOSE => H+ + dADP + D-mannose-6-phosphate  (cytosol)
   Genes: CP170812_1_29

42. dATP:D-mannose 6-phosphotransferase, EC 2.7.1.1, 2.7.1.2
   dATP + beta-D-Mannose => H+ + dADP + D-mannose-6-phosphate  (cytosol)
   Genes: CP170812_1_29

43. ATP:D-glucosamine 6-phosphotransferase, EC 2.7.1.1, 2.7.1.2
   ATP + beta-D-Glucosamine => H+ + ADP + D-Glucosamine phosphate  (cytosol)
   Genes: CP170812_1_29

44. ITP:D-glucosamine 6-phosphotransferase, EC 2.7.1.1, 2.7.1.2
   ITP + beta-D-Glucosamine => H+ + IDP + D-Glucosamine phosphate  (cytosol)
   Genes: CP170812_1_29

45. dATP:D-glucosamine 6-phosphotransferase, EC 2.7.1.1, 2.7.1.2
   dATP + beta-D-Glucosamine => H+ + D-Glucosamine phosphate + dADP  (cytosol)
   Genes: CP170812_1_29

46. ATP:D-fructose 6-phosphotransferase, EC 2.7.1.1, 2.7.1.2
   ATP + FRUCTOSE => H+ + ADP + 6-O-phosphonato-beta-D-fructofuranose  (cytosol)
   Genes: CP170812_1_29

47. R06158, EC 3.2.1.33, 2.4.1.25
   H2O + Dextrin => Amylose + ALPHA-D-GLUCOSE  (cytosol)
   Genes: CP170812_1_1437 or CP170812_1_401

48. ITP:D-glucose 6-phosphotransferase, EC 2.7.1.1, 2.7.1.2
   ITP + ALPHA-D-GLUCOSE => H+ + IDP + 6-O-phosphonato-alpha-D-glucopyranose  (cytosol)
   Genes: CP170812_1_29

49. dATP:D-glucose 6-phosphotransferase, EC 2.7.1.1, 2.7.1.2
   dATP + ALPHA-D-GLUCOSE => H+ + dADP + 6-O-phosphonato-alpha-D-glucopyranose  (cytosol)
   Genes: CP170812_1_29

50. ATP:alpha-D-glucose 6-phosphotransferase, EC 2.7.1.1, 2.7.1.2
   ATP + ALPHA-D-GLUCOSE => H+ + ADP + 6-O-phosphonato-alpha-D-glucopyranose  (cytosol)
   Genes: CP170812_1_29

51. R06185, EC 2.4.1.1
   Phosphate + Dextrin => Glucose-1-phosphate + Amylose  (cytosol)
   Genes: CP170812_1_1229

52. gamma-amylase (exo, acting on n=27 starch), EC 3.2.1.3
   starch (n=27, 3xalpha1-6, 23xalpha1-4)-e0 + 26 H2O => 27 D-Glucose  (extracellular space)

53. gamma-amylase (exo, acting on maltotridecaose), EC 3.2.1.3
   12 H2O + Maltotridecaose-e0 => 13 D-Glucose  (extracellular space)

54. gamma-amylase (exo, acting on Maltoundecaose), EC 3.2.1.3
   10 H2O + Maltoundecaose-e0 => 11 D-Glucose  (extracellular space)

55. gamma-amylase (exo, acting on Maltooctaose), EC 3.2.1.3
   7 H2O + Maltooctaose-e0 => 8 D-Glucose  (extracellular space)

56. gamma-amylase (exo, acting on Maltohexaose), EC 3.2.1.3
   5 H2O + Maltohexaose-e0 => 6 D-Glucose  (extracellular space)

57. gamma-amylase (exo, acting on n=19 starch), EC 3.2.1.3
   18 H2O + starch (n=19, 3xalpha1-6, 15xalpha1-4)-e0 => 19 D-Glucose  (extracellular space)